AGORA2 Bacillus amyloliquefaciens LL3: Glutathione metabolism
Organism: Bacillus amyloliquefaciens LL3
4 reactions and 6 genes.

1. (5-Glutamyl)-peptide:amino-acid 5-glutamyltransferase, EC 2.3.2.2
   L-3-Cyanoalanine + L-glutamate + proton ⇌ gamma-Glutamyl-beta-cyanoalanine + Water  (cytosol)
   Genes: LL3_RS09660 or LL3_RS17915

2. (5-Glutamyl)-peptide:amino-acid 5-glutamyltransferase, EC 2.3.2.2
   L-3-Cyanoalanine + L-glutamate + 2 proton → gamma-Glutamyl-3-aminopropiononitrile + Carbon dioxide + Water  (cytosol)
   Genes: LL3_RS17915 or LL3_RS09660

3. Alanyl Aminopeptidase (Cys-Gly), EC 3.4.11.1, 3.4.11.2, 3.4.11.23, 3.4.13.-, 3.4.13.18
   L-cysteinylglycine + Water → L-cysteine + Glycine  (cytosol)
   Genes: (LL3_RS03845 or LL3_RS00770) or LL3_RS15635 or LL3_RS12585

4. Gamma-glutamyltransferase, EC 2.3.2.2
   L-cysteinylglycine + L-glutamate → Reduced glutathione + Water  (cytosol)
   Genes: LL3_RS09660 or LL3_RS17915

Genes: LL3_RS09660, LL3_RS17915, LL3_RS03845, LL3_RS00770, LL3_RS15635, LL3_RS12585